Biosynthesis of cofactors - Klebsiella pneumoniae subsp. pneumoniae KPNIH30 (part 2 of 2)
KEGG pathway kpw01240
Organism: Klebsiella pneumoniae subsp. pneumoniae KPNIH30 (Prokaryotes > Bacteria > Enterobacteria > Klebsiella)
Projected from a reference pathway through KEGG orthologs, so not all of it need apply to this organism.

NAD biosynthesis, aspartate => quinolinate => NAD (module M00115, complete in this genome)
2) Iminoaspartate => Quinolinate. Quinolinate + 2 H2O + Orthophosphate <=> Iminoaspartate + Glycerone phosphate (R04292, EC 2.5.1.72). Catalysed by quinolinate synthase: KPNIH30_08190.
3) Quinolinate => Nicotinate D-ribonucleotide. Nicotinate D-ribonucleotide + Diphosphate + CO2 <=> Quinolinate + 5-Phospho-alpha-D-ribose 1-diphosphate (R03348, EC 2.4.2.19). Catalysed by nicotinate-nucleotide pyrophosphorylase (carboxylating): KPNIH30_04405.
4) Nicotinate D-ribonucleotide => Deamino-NAD+. ATP + Nicotinate D-ribonucleotide <=> Diphosphate + Deamino-NAD+ (R03005, EC 2.7.7.18). Catalysed by nicotinate-nucleotide adenylyltransferase: KPNIH30_07740.
5) Deamino-NAD+ => NAD+. ATP + Deamino-NAD+ + Ammonia <=> AMP + Diphosphate + NAD+ (R00189, EC 6.3.1.5). Catalysed by NAD+ synthase: nadE (KPNIH30_11100).

Pyridoxal phosphate biosynthesis, erythrose-4P => pyridoxal-P (module M00124, complete in this genome)
1) D-Erythrose 4-phosphate <=> 4-Phospho-D-erythronate. D-Erythrose 4-phosphate + NAD+ + H2O <=> 4-Phospho-D-erythronate + NADH + H+ (R01825, EC 1.2.1.72). Catalysed by D-erythrose 4-phosphate dehydrogenase: gapA (KPNIH30_22270).
2) 4-Phospho-D-erythronate <=> 2-Oxo-3-hydroxy-4-phosphobutanoate. 4-Phospho-D-erythronate + NAD+ <=> 2-Oxo-3-hydroxy-4-phosphobutanoate + NADH + H+ (R04210, EC 1.1.1.290). Catalysed by erythronate-4-phosphate dehydrogenase: KPNIH30_19085.
3) 2-Oxo-3-hydroxy-4-phosphobutanoate <=> O-Phospho-4-hydroxy-L-threonine. O-Phospho-4-hydroxy-L-threonine + 2-Oxoglutarate <=> 2-Oxo-3-hydroxy-4-phosphobutanoate + L-Glutamate (R05085, EC 2.6.1.52). Catalysed by phosphoserine aminotransferase: KPNIH30_09345.
4) O-Phospho-4-hydroxy-L-threonine => 2-Amino-3-oxo-4-phosphonooxybutyrate. O-Phospho-4-hydroxy-L-threonine + NAD+ <=> 2-Amino-3-oxo-4-phosphonooxybutyrate + NADH + H+ (R05681, EC 1.1.1.262). Catalysed by 4-hydroxythreonine-4-phosphate dehydrogenase: pdxA (KPNIH30_04070).
5) 2-Amino-3-oxo-4-phosphonooxybutyrate => 3-Amino-2-oxopropyl phosphate. 2-Amino-3-oxo-4-phosphonooxybutyrate <=> 3-Amino-2-oxopropyl phosphate + CO2 (R07406, EC 1.1.1.262). Catalysed by 4-hydroxythreonine-4-phosphate dehydrogenase: pdxA.
6) 3-Amino-2-oxopropyl phosphate => Pyridoxine phosphate. 3-Amino-2-oxopropyl phosphate + 1-Deoxy-D-xylulose 5-phosphate <=> Pyridoxine phosphate + Orthophosphate + 2 H2O (R05838, EC 2.6.99.2). Catalysed by pyridoxine 5-phosphate synthase: KPNIH30_20005.
7) Pyridoxine phosphate => Pyridoxal phosphate. Pyridoxine phosphate + Oxygen <=> Hydrogen peroxide + Pyridoxal phosphate (R00278, EC 1.4.3.5). Catalysed by pyridoxamine 5'-phosphate oxidase: KPNIH30_15060.

De novo pyrimidine biosynthesis, glutamine (+ PRPP) => UMP (module M00051, complete in this genome)
1) L-Glutamine => Carbamoyl phosphate. 2 ATP + L-Glutamine + HCO3- + H2O <=> 2 ADP + Orthophosphate + L-Glutamate + Carbamoyl phosphate (R00575, EC 6.3.5.5). Catalysed by carbamoyl-phosphate synthase large subunit: carB (KPNIH30_04030); carbamoyl-phosphate synthase small subunit: KPNIH30_04025.
2) Carbamoyl phosphate => N-Carbamoyl-L-aspartate. Carbamoyl phosphate + L-Aspartate <=> Orthophosphate + N-Carbamoyl-L-aspartate (R01397, EC 2.1.3.2). Catalysed by aspartate carbamoyltransferase catalytic subunit: KPNIH30_02725; aspartate carbamoyltransferase regulatory subunit: KPNIH30_02720.
3) N-Carbamoyl-L-aspartate => (S)-Dihydroorotate. (S)-Dihydroorotate + H2O <=> N-Carbamoyl-L-aspartate (R01993, EC 3.5.2.3). Catalysed by dihydroorotase: KPNIH30_02620, KPNIH30_10270.
4) (S)-Dihydroorotate => Orotate. (S)-Dihydroorotate + Quinone <=> Orotate + Hydroquinone (R01868, EC 1.3.5.2). Catalysed by dihydroorotate dehydrogenase: KPNIH30_09525.
5) Orotate + 5-Phospho-alpha-D-ribose 1-diphosphate => Orotidine 5'-phosphate. Orotidine 5'-phosphate + Diphosphate <=> Orotate + 5-Phospho-alpha-D-ribose 1-diphosphate (R01870, EC 2.4.2.10). Catalysed by orotate phosphoribosyltransferase: pyrE (KPNIH30_25940).
6) Orotidine 5'-phosphate => UMP. Orotidine 5'-phosphate <=> UMP + CO2 (R00965, EC 4.1.1.23). Catalysed by orotidine-5'-phosphate decarboxylase: KPNIH30_11385.

Pyrimidine ribonucleotide biosynthesis, UMP => UDP/UTP,CDP/CTP (module M00052, complete in this genome)
1) UMP <=> UDP. ATP + UMP <=> ADP + UDP (R00158, EC 2.7.4.22). Catalysed by uridylate kinase: KPNIH30_04820.
2) UDP <=> UTP. ATP + UDP <=> ADP + UTP (R00156, EC 2.7.4.6). Catalysed by nucleoside-diphosphate kinase: KPNIH30_19800.
3) UTP => CTP. ATP + UTP + Ammonia <=> ADP + Orthophosphate + CTP (R00571, EC 6.3.4.2). Catalysed by CTP synthase: pyrG (KPNIH30_21115). Alternatively: ATP + UTP + L-Glutamine + H2O <=> ADP + Orthophosphate + CTP + L-Glutamate (R00573, EC 6.3.4.2). Catalysed by CTP synthase: pyrG.
4) CTP <=> CDP. ATP + CDP <=> ADP + CTP (R00570, EC 2.7.4.6). Catalysed by nucleoside-diphosphate kinase: KPNIH30_19800.

Pantothenate biosynthesis, valine/L-aspartate => pantothenate (module M00119, complete in this genome)
1) L-Valine <=> 3-Methyl-2-oxobutanoic acid. L-Valine + 2-Oxoglutarate <=> 3-Methyl-2-oxobutanoic acid + L-Glutamate (R01214, EC 2.6.1.42). Catalysed by branched-chain amino acid aminotransferase: KPNIH30_00635.
2) 3-Methyl-2-oxobutanoic acid => 2-Dehydropantoate. 5,10-Methylenetetrahydrofolate + 3-Methyl-2-oxobutanoic acid + H2O <=> Tetrahydrofolate + 2-Dehydropantoate (R01226, EC 2.1.2.11). Catalysed by 3-methyl-2-oxobutanoate hydroxymethyltransferase: panB (KPNIH30_04585).
3) 2-Dehydropantoate => (R)-Pantoate. (R)-Pantoate + NADP+ <=> 2-Dehydropantoate + NADPH + H+ (R02472, EC 1.1.1.169). Catalysed by 2-dehydropantoate 2-reductase: KPNIH30_05770, KPNIH30_12295.
4) New starting compound: L-Aspartate => beta-Alanine. L-Aspartate <=> beta-Alanine + CO2 (R00489, EC 4.1.1.11). Catalysed by aspartate 1-decarboxylase: KPNIH30_04575.
5) (R)-Pantoate + beta-Alanine => Pantothenate. ATP + (R)-Pantoate + beta-Alanine <=> AMP + Diphosphate + Pantothenate (R02473, EC 6.3.2.1). Catalysed by pantoate--beta-alanine ligase: panC (KPNIH30_04580).

Coenzyme A biosynthesis, pantothenate => CoA (module M00120, complete in this genome)
1) Pantothenate => D-4'-Phosphopantothenate. ATP + Pantothenate <=> ADP + D-4'-Phosphopantothenate (R03018, EC 2.7.1.33). Catalysed by type I pantothenate kinase: KPNIH30_01070.
2) D-4'-Phosphopantothenate => (R)-4'-Phosphopantothenoyl-L-cysteine. CTP + D-4'-Phosphopantothenate + L-Cysteine <=> CMP + Diphosphate + (R)-4'-Phosphopantothenoyl-L-cysteine (R04231, EC 6.3.2.5). Catalysed by phosphopantothenoylcysteine decarboxylase / phosphopantothenate---cysteine ligase: KPNIH30_25925.
3) (R)-4'-Phosphopantothenoyl-L-cysteine => Pantetheine 4'-phosphate. (R)-4'-Phosphopantothenoyl-L-cysteine <=> Pantetheine 4'-phosphate + CO2 (R03269, EC 4.1.1.36). Catalysed by phosphopantothenoylcysteine decarboxylase / phosphopantothenate---cysteine ligase: KPNIH30_25925.
4) Pantetheine 4'-phosphate => Dephospho-CoA. ATP + Pantetheine 4'-phosphate <=> Diphosphate + Dephospho-CoA (R03035, EC 2.7.7.3). Catalysed by pantetheine-phosphate adenylyltransferase: coaD (KPNIH30_25900).
5) Dephospho-CoA => CoA. ATP + Dephospho-CoA <=> ADP + CoA (R00130, EC 2.7.1.24). Catalysed by dephospho-CoA kinase: coaE (KPNIH30_04375).

Biotin biosynthesis, pimeloyl-ACP/CoA => biotin (module M00123, complete in this genome)
1) Pimeloyl-[acyl-carrier protein] => 8-Amino-7-oxononanoate. Pimeloyl-[acyl-carrier protein] + L-Alanine <=> 8-Amino-7-oxononanoate + Acyl-carrier protein + CO2 (R10124, EC 2.3.1.47). Catalysed by 8-amino-7-oxononanoate synthase: KPNIH30_08390.
2) New starting compound: Pimeloyl-CoA => 8-Amino-7-oxononanoate. Pimeloyl-CoA + L-Alanine <=> 8-Amino-7-oxononanoate + CoA + CO2 (R03210, EC 2.3.1.47). Catalysed by 8-amino-7-oxononanoate synthase: KPNIH30_08390.
3) 8-Amino-7-oxononanoate => 7,8-Diaminononanoate. S-Adenosyl-L-methionine + 8-Amino-7-oxononanoate <=> S-Adenosyl-4-methylthio-2-oxobutanoate + 7,8-Diaminononanoate (R03231, EC 2.6.1.62). Catalysed by adenosylmethionine---8-amino-7-oxononanoate aminotransferase: KPNIH30_08380.
4) 7,8-Diaminononanoate => Dethiobiotin. ATP + 7,8-Diaminononanoate + CO2 <=> ADP + Orthophosphate + Dethiobiotin (R03182, EC 6.3.3.3). Catalysed by dethiobiotin synthetase: bioD (KPNIH30_08400), KPNIH30_12880.
5) Dethiobiotin => Biotin. Dethiobiotin + Sulfur donor + 2 S-Adenosyl-L-methionine + 2 e- + 2 H+ <=> Biotin + 2 L-Methionine + 2 5'-Deoxyadenosine (R01078, EC 2.8.1.6). Catalysed by biotin synthase: KPNIH30_08385.

Molybdenum cofactor biosynthesis, GTP => molybdenum cofactor (module M00880, complete in this genome)
1) GTP => (8S)-3',8-Cyclo-7,8-dihydroguanosine 5'-triphosphate. GTP + S-Adenosyl-L-methionine + Reduced acceptor <=> (8S)-3',8-Cyclo-7,8-dihydroguanosine 5'-triphosphate + 5'-Deoxyadenosine + L-Methionine + Acceptor (R09394, EC 4.1.99.22). Catalysed by GTP 3',8-cyclase: moaA (KPNIH30_08440).
2) (8S)-3',8-Cyclo-7,8-dihydroguanosine 5'-triphosphate => Precursor Z. (8S)-3',8-Cyclo-7,8-dihydroguanosine 5'-triphosphate + H2O <=> Precursor Z + Diphosphate (R11372, EC 4.6.1.17). Catalysed by cyclic pyranopterin monophosphate synthase: moaC (KPNIH30_08450).
3) Precursor Z => Molybdopterin. Precursor Z + 2 Thiocarboxy-[sulfur-carrier protein] <=> Molybdopterin + 2 Sulfur-carrier protein (R09395, EC 2.8.1.12). Catalysed by molybdopterin synthase catalytic subunit: moaE (KPNIH30_08460).
4) Molybdopterin => Adenylated molybdopterin. ATP + Molybdopterin <=> Diphosphate + Adenylated molybdopterin (R09726, EC 2.7.7.75). Catalysed by molybdopterin adenylyltransferase: KPNIH30_08445; molybdopterin adenylyltransferase: mogA (KPNIH30_03855).
5) Adenylated molybdopterin => Molybdoenzyme molybdenum cofactor. Adenylated molybdopterin + Molybdate <=> Molybdoenzyme molybdenum cofactor + AMP + H2O (R09735, EC 2.10.1.1). Catalysed by molybdopterin molybdotransferase: KPNIH30_08715.

Adenine ribonucleotide biosynthesis, IMP => ADP,ATP (module M00049, complete in this genome)
1) IMP => N6-(1,2-Dicarboxyethyl)-AMP. GTP + IMP + L-Aspartate <=> GDP + Orthophosphate + N6-(1,2-Dicarboxyethyl)-AMP (R01135, EC 6.3.4.4). Catalysed by adenylosuccinate synthase: KPNIH30_02310.
2) N6-(1,2-Dicarboxyethyl)-AMP => AMP. N6-(1,2-Dicarboxyethyl)-AMP <=> Fumarate + AMP (R01083, EC 4.3.2.2). Catalysed by adenylosuccinate lyase: KPNIH30_10570.
3) AMP => ADP. ATP + AMP <=> 2 ADP (R00127, EC 2.7.4.3). Catalysed by adenylate kinase: adk (KPNIH30_06170).
4) ADP => ATP. ATP + NDP <=> ADP + Nucleoside triphosphate (R00331, EC 2.7.4.6). Catalysed by nucleoside-diphosphate kinase: KPNIH30_19800.

Lipoic acid biosynthesis, plants and bacteria, octanoyl-ACP => dihydrolipoyl-E2/H (module M00881, complete in this genome)
1) Octanoyl-[acp] => [Lipoyl-carrier protein E2]-N6-octanoyl-L-lysine. Octanoyl-[acp] + Lipoyl-carrier protein E2 <=> [Lipoyl-carrier protein E2]-N6-octanoyl-L-lysine + Acyl-carrier protein (R12427, EC 2.3.1.181). Catalysed by lipoyl(octanoyl) transferase: KPNIH30_07695.
2) [Lipoyl-carrier protein E2]-N6-octanoyl-L-lysine => Enzyme N6-(dihydrolipoyl)lysine. [Lipoyl-carrier protein E2]-N6-octanoyl-L-lysine + [Fe-S] cluster scaffold protein carrying a [4Fe-4S]2+ cluster + 2 S-Adenosyl-L-methionine + 2 Reduced [2Fe-2S] ferredoxin + 8 H+ <=> Enzyme N6-(dihydrolipoyl)lysine + [Fe-S] cluster scaffold protein + 2 Hydrogen sulfide + 4 Fe2+ + 2 L-Methionine + 2 5'-Deoxyadenosine + 2 Oxidized [2Fe-2S] ferredoxin (R12423, EC 2.8.1.8). Catalysed by lipoyl synthase: KPNIH30_07685.
3) From the substrate of step 1: Octanoyl-[acp] => [Glycine cleavage system H]-N6-octanoyl-L-lysine. Octanoyl-[acp] + Glycine cleavage system H <=> [Glycine cleavage system H]-N6-octanoyl-L-lysine + Acyl-carrier protein (R12428, EC 2.3.1.181). Catalysed by lipoyl(octanoyl) transferase: KPNIH30_07695.
4) [Glycine cleavage system H]-N6-octanoyl-L-lysine => Dihydrolipoylprotein. [Glycine cleavage system H]-N6-octanoyl-L-lysine + [Fe-S] cluster scaffold protein carrying a [4Fe-4S]2+ cluster + 2 S-Adenosyl-L-methionine + 2 Reduced [2Fe-2S] ferredoxin + 8 H+ <=> Dihydrolipoylprotein + [Fe-S] cluster scaffold protein + 2 Hydrogen sulfide + 4 Fe2+ + 2 L-Methionine + 2 5'-Deoxyadenosine + 2 Oxidized [2Fe-2S] ferredoxin (R12424, EC 2.8.1.8). Catalysed by lipoyl synthase: KPNIH30_07685.

Glutathione biosynthesis, glutamate => glutathione (module M00118, complete in this genome)
1) L-Glutamate => gamma-L-Glutamyl-L-cysteine. ATP + L-Glutamate + L-Cysteine <=> ADP + Orthophosphate + gamma-L-Glutamyl-L-cysteine (R00894, EC 6.3.2.2). Catalysed by glutamate---cysteine ligase: KPNIH30_20565.
2) gamma-L-Glutamyl-L-cysteine => Glutathione. ATP + gamma-L-Glutamyl-L-cysteine + Glycine <=> ADP + Orthophosphate + Glutathione (R00497, EC 6.3.2.3). Catalysed by glutathione synthase: KPNIH30_22405.

Cobalamin biosynthesis, anaerobic, uroporphyrinogen III => sirohydrochlorin => cobyrinate a,c-diamide (module M00924, partly present)
1) Uroporphyrinogen III => Precorrin 2. Reaction R03194 (KPNIH30_21060, cysG, KPNIH30_00805), as in step 6 of module M00846.
2) Precorrin 2 => Sirohydrochlorin. Reaction R03947 (KPNIH30_21060, cysG), as in step 7 of module M00846.
3) Sirohydrochlorin => Cobalt-sirohydrochlorin. Sirohydrochlorin + Cobalt ion <=> Cobalt-sirohydrochlorin + 2 H+ (R05807, EC 4.99.1.3). Catalysed by sirohydrochlorin cobaltochelatase: KPNIH30_21395.
4) Cobalt-sirohydrochlorin => Cobalt-factor III. Cobalt-sirohydrochlorin + S-Adenosyl-L-methionine <=> Cobalt-factor III + S-Adenosyl-L-homocysteine (R05808, EC 2.1.1.151). Catalysed by precorrin-2/cobalt-factor-2 C20-methyltransferase: KPNIH30_21390.
5) Cobalt-factor III => Cobalt-precorrin 4. S-Adenosyl-L-methionine + Cobalt-factor III + Reduced acceptor <=> S-Adenosyl-L-homocysteine + Cobalt-precorrin 4 + Acceptor (R11580, EC 2.1.1.272). Catalysed by precorrin-3B C17-methyltransferase / cobalt-factor III methyltransferase: cbiH (KPNIH30_21405).
6) Cobalt-precorrin 4 => Cobalt-precorrin 5A. Cobalt-precorrin 4 + S-Adenosyl-L-methionine <=> Cobalt-precorrin 5A + S-Adenosyl-L-homocysteine (R05810, EC 2.1.1.271). Catalysed by precorrin-4/cobalt-precorrin-4 C11-methyltransferase: cbiF (KPNIH30_21415).
7) Cobalt-precorrin 5A => Cobalt-precorrin 5B. Cobalt-precorrin 5A + H2O <=> Cobalt-precorrin 5B + Acetaldehyde (R07772, EC 3.7.1.12). Catalysed by cobalt-precorrin 5A hydrolase: KPNIH30_21410.
8) Cobalt-precorrin 5B => Cobalt-precorrin 6. Cobalt-precorrin 5B + S-Adenosyl-L-methionine <=> Cobalt-precorrin 6 + S-Adenosyl-L-homocysteine (R07773, EC 2.1.1.195). Catalysed by cobalt-precorrin-5B (C1)-methyltransferase: cbiD (KPNIH30_21430).
9) Cobalt-precorrin 6 => Cobalt-dihydro-precorrin 6. Cobalt-precorrin 6 + NADH + H+ <=> Cobalt-dihydro-precorrin 6 + NAD+ (R05812, EC 1.3.1.106). Catalysed by precorrin-6A/cobalt-precorrin-6A reductase: KPNIH30_21400.
10) Cobalt-dihydro-precorrin 6 => Cobalt-precorrin 7. Cobalt-dihydro-precorrin 6 + S-Adenosyl-L-methionine <=> Cobalt-precorrin 7 + S-Adenosyl-L-homocysteine + CO2 (R07774, EC 2.1.1.196). Catalysed by cobalt-precorrin-6B (C15)-methyltransferase: KPNIH30_21420.
11) Cobalt-precorrin 7 => Cobalt-precorrin 8. Cobalt-precorrin 7 + S-Adenosyl-L-methionine <=> Cobalt-precorrin 8 + S-Adenosyl-L-homocysteine (R07775, EC 2.1.1.289). Catalysed by cobalt-precorrin-7 (C5)-methyltransferase: KPNIH30_21425.
12) Cobalt-precorrin 8 <=> Cobyrinate (R05814, EC 5.4.99.60). Catalysed by precorrin-8X/cobalt-precorrin-8 methylmutase: cbiC (KPNIH30_21435).
13) Cobyrinate => Cob(II)yrinate a,c diamide. Cobyrinate + 2 L-Glutamine + 2 ATP + 2 H2O <=> Cob(II)yrinate a,c diamide + 2 L-Glutamate + 2 ADP + 2 Orthophosphate (R05815, EC 6.3.5.11). Catalysed by cobyrinic acid a,c-diamide synthase: KPNIH30_21445.

Cobalamin biosynthesis, aerobic, uroporphyrinogen III => precorrin 2 => cobyrinate a,c-diamide (module M00925, partly present)
1) Uroporphyrinogen III => Precorrin 2. Reaction R03194 (KPNIH30_21060, cysG, KPNIH30_00805), as in step 6 of module M00846.
2) Precorrin 2 => Precorrin 3A. S-Adenosyl-L-methionine + Precorrin 2 <=> S-Adenosyl-L-homocysteine + Precorrin 3A + H+ (R03948, EC 2.1.1.130). Catalysed by precorrin-2/cobalt-factor-2 C20-methyltransferase: KPNIH30_21390.
3) Precorrin 3A => Precorrin 3B. Reaction R05217. No gene is listed for this step.
4) Precorrin 3B => Precorrin 4. S-Adenosyl-L-methionine + Precorrin 3B <=> S-Adenosyl-L-homocysteine + Precorrin 4 (R05180, EC 2.1.1.131). Catalysed by precorrin-3B C17-methyltransferase / cobalt-factor III methyltransferase: cbiH.
5) Precorrin 4 => Precorrin 5. S-Adenosyl-L-methionine + Precorrin 4 <=> S-Adenosyl-L-homocysteine + Precorrin 5 (R05181, EC 2.1.1.133). Catalysed by precorrin-4/cobalt-precorrin-4 C11-methyltransferase: cbiF.
6) Precorrin 5 => Precorrin 6X. Reaction R05219. No gene is listed for this step.
7) Precorrin 6X => Precorrin 6Y. Precorrin 6Y + NADP+ <=> Precorrin 6X + NADPH + H+ (R05150, EC 1.3.1.54). Catalysed by precorrin-6A/cobalt-precorrin-6A reductase: KPNIH30_21400.
8) Precorrin 6Y => Precorrin 8X. Reaction R05149. No gene is listed for this step.
9) Precorrin 8X <=> Hydrogenobyrinate (R05177, EC 5.4.99.61). Catalysed by precorrin-8X/cobalt-precorrin-8 methylmutase: cbiC.
10) Hydrogenobyrinate => Hydrogenobyrinate a,c diamide. Hydrogenobyrinate + 2 L-Glutamine + 2 ATP + 2 H2O <=> Hydrogenobyrinate a,c diamide + 2 Orthophosphate + 2 L-Glutamate + 2 ADP (R05224, EC 6.3.5.9). Catalysed by cobyrinic acid a,c-diamide synthase: KPNIH30_21445.
11) Hydrogenobyrinate a,c diamide => Cob(II)yrinate a,c diamide. Reaction R05227. No gene is listed for this step.

C1-unit interconversion, prokaryotes (module M00140, partly present)
1) Tetrahydrofolate => 5,10-Methylenetetrahydrofolate. 5,10-Methylenetetrahydrofolate + Glycine + H2O <=> Tetrahydrofolate + L-Serine (R00945, EC 2.1.2.1). Catalysed by glycine hydroxymethyltransferase: KPNIH30_19935.
2) 5,10-Methylenetetrahydrofolate <=> 5,10-Methenyltetrahydrofolate. 5,10-Methylenetetrahydrofolate + NADP+ <=> 5,10-Methenyltetrahydrofolate + NADPH (R01220, EC 1.5.1.5). Catalysed by methylenetetrahydrofolate dehydrogenase (NADP+) / methenyltetrahydrofolate cyclohydrolase: KPNIH30_06325.
3) 5,10-Methenyltetrahydrofolate <=> 10-Formyltetrahydrofolate. 5,10-Methenyltetrahydrofolate + H2O <=> 10-Formyltetrahydrofolate + H+ (R01655, EC 3.5.4.9). Catalysed by methylenetetrahydrofolate dehydrogenase (NADP+) / methenyltetrahydrofolate cyclohydrolase: KPNIH30_06325.
4) 10-Formyltetrahydrofolate => Tetrahydrofolate. Reaction R00943. No gene is listed for this step.

Further reactions
Coproporphyrin III => Fe-coproporphyrin III. Fe-coproporphyrin III + 2 H+ <=> Coproporphyrin III + Fe2+ (R11329, EC 4.99.1.9). Catalysed by protoporphyrin/coproporphyrin ferrochelatase: KPNIH30_06175.
D-Fructose 6-phosphate => D-Mannose 6-phosphate. D-Mannose 6-phosphate <=> D-Fructose 6-phosphate (R00772, EC 5.3.1.8). Catalysed by mannose-6-phosphate isomerase: KPNIH30_12555.
D-Glucose 1-phosphate => UDP-glucose. UTP + D-Glucose 1-phosphate <=> Diphosphate + UDP-glucose (R00289, EC 2.7.7.9). Catalysed by UTP--glucose-1-phosphate uridylyltransferase: KPNIH30_16260, KPNIH30_18070.
UDP-glucose => UDP-glucuronate. UDP-glucose + H2O + 2 NAD+ <=> UDP-glucuronate + 2 NADH + 2 H+ (R00286, EC 1.1.1.22). Catalysed by UDPglucose 6-dehydrogenase: KPNIH30_17975.
Thiamin monophosphate => Thiamine. Thiamin monophosphate + H2O <=> Thiamine + Orthophosphate (R02135, EC 3.1.3.1). Catalysed by alkaline phosphatase: KPNIH30_05505.
8-Amino-7-(carboxyamino)nonanoate => Dethiobiotin. 8-Amino-7-(carboxyamino)nonanoate + ATP <=> Dethiobiotin + ADP + Orthophosphate (R12934, EC 6.3.3.3). Catalysed by dethiobiotin synthetase: bioD, KPNIH30_12880.
Chorismate => 4-Amino-4-deoxychorismate. Chorismate + L-Glutamine <=> 4-Amino-4-deoxychorismate + L-Glutamate (R01716, EC 2.6.1.85). Catalysed by para-aminobenzoate synthetase component II: KPNIH30_24690; para-aminobenzoate synthetase component I: pabB (KPNIH30_16935).
4-Amino-4-deoxychorismate => 4-Aminobenzoate. 4-Amino-4-deoxychorismate <=> 4-Aminobenzoate + Pyruvate (R05553, EC 4.1.3.38). Catalysed by 4-amino-4-deoxychorismate lyase: KPNIH30_10370.
Phylloquinone => Phylloquinol. Phylloquinone + NADH + H+ <=> Phylloquinol + NAD+ (R03816, EC 1.6.5.2). Catalysed by NAD(P)H dehydrogenase (quinone): KPNIH30_03250; NAD(P)H dehydrogenase (quinone): KPNIH30_10040; NAD(P)H dehydrogenase (quinone): KPNIH30_02450.
Heme => Heme O. Heme + H2O + trans,trans-Farnesyl diphosphate <=> Heme O + Diphosphate (R07411, EC 2.5.1.141). Catalysed by heme o synthase: KPNIH30_05830.
GTP => 7,8-Dihydroneopterin 3'-triphosphate. GTP + H2O <=> 7,8-Dihydroneopterin 3'-triphosphate + Formate (R00424, EC 3.5.4.16). Catalysed by GTP cyclohydrolase IA: folE.
7,8-Dihydroneopterin 3'-triphosphate => 6-Pyruvoyltetrahydropterin. 7,8-Dihydroneopterin 3'-triphosphate <=> 6-Pyruvoyltetrahydropterin + Triphosphate (R04286, EC 4.2.3.12). Catalysed by 6-pyruvoyltetrahydropterin/6-carboxytetrahydropterin synthase: KPNIH30_21090.
4-Methyl-5-(2-phosphooxyethyl)thiazole + 4-Amino-5-hydroxymethyl-2-methylpyrimidine diphosphate => Thiamin monophosphate. 4-Amino-5-hydroxymethyl-2-methylpyrimidine diphosphate + 4-Methyl-5-(2-phosphooxyethyl)thiazole <=> Diphosphate + Thiamin monophosphate (R03223, EC 2.5.1.3). Catalysed by thiamine-phosphate pyrophosphorylase: KPNIH30_01185.
Menaquinone => Menaquinol. Menaquinone + H+ + NADH <=> Menaquinol + NAD+ (R02964, EC 1.6.5.2). Catalysed by NAD(P)H dehydrogenase (quinone): KPNIH30_03250; NAD(P)H dehydrogenase (quinone): KPNIH30_10040; NAD(P)H dehydrogenase (quinone): KPNIH30_02450.
NAD+ => NADP+. ATP + NAD+ <=> ADP + NADP+ (R00104, EC 2.7.1.23). Catalysed by NAD+ kinase: ppnK (KPNIH30_20260).
Dihydrofolate <=> Folate. Dihydrofolate + NAD+ <=> Folate + NADH + H+ (R02235, EC 1.5.1.3). Catalysed by dihydrofolate reductase: folA.
Folate => Tetrahydrofolate. Tetrahydrofolate + 2 NAD+ <=> Folate + 2 NADH + 2 H+ (R00937, EC 1.5.1.3). Catalysed by dihydrofolate reductase: folA.
Tetrahydrofolate <=> THF-L-glutamate. ATP + Tetrahydrofolate + L-Glutamate <=> ADP + Orthophosphate + THF-L-glutamate (R00942, EC 6.3.2.17). Catalysed by dihydrofolate synthase / folylpolyglutamate synthase: KPNIH30_19060.
Folate => Tetrahydrofolate. Tetrahydrofolate + 2 NADP+ <=> Folate + 2 NADPH + 2 H+ (R00940, EC 1.5.1.3). Catalysed by dihydrofolate reductase: folA.
Dihydrofolate <=> Folate. Dihydrofolate + NADP+ <=> Folate + NADPH + H+ (R02236, EC 1.5.1.3). Catalysed by dihydrofolate reductase: folA.
UDP-glucuronate <=> UDP-D-galacturonate (R01385, EC 5.1.3.6). Catalysed by UDP-glucuronate 4-epimerase: KPNIH30_17960.
Thiamine => 5-(2-Hydroxyethyl)-4-methylthiazole + 4-Amino-5-hydroxymethyl-2-methylpyrimidine. Thiamine + H2O <=> 4-Amino-5-hydroxymethyl-2-methylpyrimidine + 5-(2-Hydroxyethyl)-4-methylthiazole + H+ (R02133, EC 3.5.99.2). Catalysed by thiaminase (transcriptional activator TenA): KPNIH30_13750, KPNIH30_14175.
4-Amino-5-hydroxymethyl-2-methylpyrimidine => 4-Amino-2-methyl-5-(phosphooxymethyl)pyrimidine. ATP + 4-Amino-5-hydroxymethyl-2-methylpyrimidine <=> ADP + 4-Amino-2-methyl-5-(phosphooxymethyl)pyrimidine (R03471, EC 2.7.1.49). Catalysed by hydroxymethylpyrimidine/phosphomethylpyrimidine kinase: KPNIH30_18250.
5-(2-Hydroxyethyl)-4-methylthiazole => 4-Methyl-5-(2-phosphooxyethyl)thiazole. ATP + 5-(2-Hydroxyethyl)-4-methylthiazole <=> ADP + 4-Methyl-5-(2-phosphooxyethyl)thiazole (R04448, EC 2.7.1.50). Catalysed by hydroxyethylthiazole kinase: KPNIH30_18255.
Enzyme N6-(dihydrolipoyl)lysine <=> Enzyme N6-(lipoyl)lysine. Enzyme N6-(dihydrolipoyl)lysine + NAD+ <=> Enzyme N6-(lipoyl)lysine + NADH + H+ (R07618, EC 1.8.1.4). Catalysed by dihydrolipoyl dehydrogenase: KPNIH30_04455.
Pyridoxal <=> Pyridoxal phosphate. ATP + Pyridoxal <=> ADP + Pyridoxal phosphate (R00174, EC 2.7.1.35). Catalysed by pyridoxine kinase: KPNIH30_15050, pdxK (KPNIH30_19385).
L-Methionine => S-Adenosyl-L-methionine. Orthophosphate + Diphosphate + S-Adenosyl-L-methionine <=> ATP + L-Methionine + H2O (R00177, EC 2.5.1.6). Catalysed by S-adenosylmethionine synthetase: KPNIH30_22380.
Nicotinamide => Nicotinate. Nicotinamide + H2O <=> Nicotinate + Ammonia (R01268, EC 3.5.1.19). Catalysed by nicotinamidase/pyrazinamidase: KPNIH30_10950.
Nicotinate => Nicotinate D-ribonucleotide. Nicotinate D-ribonucleotide + Diphosphate + ADP + Orthophosphate <=> Nicotinate + 5-Phospho-alpha-D-ribose 1-diphosphate + ATP + H2O + H+ (R01724, EC 6.3.4.21). Catalysed by nicotinate phosphoribosyltransferase: KPNIH30_09485.
Cob(I)alamin => Cobamide coenzyme. ATP + Cob(I)alamin <=> Triphosphate + Cobamide coenzyme (R01492, EC 2.5.1.154, 2.5.1.17). Catalysed by cob(I)alamin adenosyltransferase: KPNIH30_23290; ethanolamine utilization cobalamin adenosyltransferase: KPNIH30_19530; cob(I)alamin adenosyltransferase: KPNIH30_11310.
Pyridoxine <=> Pyridoxine phosphate. ATP + Pyridoxine <=> ADP + Pyridoxine phosphate (R01909, EC 2.7.1.35). Catalysed by pyridoxine kinase: KPNIH30_15050, pdxK.
L-Cysteine => [Enzyme]-S-sulfanylcysteine. [Enzyme]-cysteine + L-Cysteine <=> [Enzyme]-S-sulfanylcysteine + L-Alanine (R07460, EC 2.8.1.7). Catalysed by cysteine desulfurase: KPNIH30_19865.
Octanoic acid => [Lipoyl-carrier protein E2]-N6-octanoyl-L-lysine. ATP + Octanoic acid + Lipoyl-carrier protein E2 <=> [Lipoyl-carrier protein E2]-N6-octanoyl-L-lysine + AMP + Diphosphate (R12429, EC 6.3.1.20). Catalysed by lipoate---protein ligase: lplA (KPNIH30_03730).
7,8-Dihydrobiopterin => Tetrahydrobiopterin. Tetrahydrobiopterin + NADP+ <=> 7,8-Dihydrobiopterin + NADPH + H+ (R11765, EC 1.5.1.3). Catalysed by dihydrofolate reductase: folA.
THF-polyglutamate <=> THF-polyglutamate. ATP + THF-polyglutamate(n) + L-Glutamate <=> ADP + Orthophosphate + THF-polyglutamate(n+1) (R04241, EC 6.3.2.17). Catalysed by dihydrofolate synthase / folylpolyglutamate synthase: KPNIH30_19060.

Other genes on the map
KPNIH30_23685: hypothetical protein [K24843]

Modules complete in this genome
Riboflavin biosynthesis, plants and bacteria, GTP => riboflavin/FMN/FAD (M00125)
Tetrahydrofolate biosynthesis, GTP => THF (M00126)
Thiamine biosynthesis, prokaryotes, AIR (+ DXP/tyrosine) => TMP/TPP (M00127)
Adenine ribonucleotide biosynthesis, IMP => ADP,ATP (M00049)
De novo pyrimidine biosynthesis, glutamine (+ PRPP) => UMP (M00051)
Pyrimidine ribonucleotide biosynthesis, UMP => UDP/UTP,CDP/CTP (M00052)
NAD biosynthesis, aspartate => quinolinate => NAD (M00115)
Menaquinone biosynthesis, chorismate (+ polyprenyl-PP) => menaquinol (M00116)
Ubiquinone biosynthesis, prokaryotes, chorismate (+ polyprenyl-PP) => ubiquinol (M00117)
Glutathione biosynthesis, glutamate => glutathione (M00118)
Pantothenate biosynthesis, valine/L-aspartate => pantothenate (M00119)
Coenzyme A biosynthesis, pantothenate => CoA (M00120)
Heme biosynthesis, plants and bacteria, glutamate => heme (M00121)
Cobalamin biosynthesis, cobyrinate a,c-diamide => cobalamin (M00122)
Biotin biosynthesis, pimeloyl-ACP/CoA => biotin (M00123)
Pyridoxal phosphate biosynthesis, erythrose-4P => pyridoxal-P (M00124)
Pimeloyl-ACP biosynthesis, BioC-BioH pathway, malonyl-ACP => pimeloyl-ACP (M00572)
Siroheme biosynthesis, glutamyl-tRNA => siroheme (M00846)
Lipoic acid biosynthesis, plants and bacteria, octanoyl-ACP => dihydrolipoyl-E2/H (M00881)
Molybdenum cofactor biosynthesis, GTP => molybdenum cofactor (M00880)
Ubiquinone biosynthesis, O2-independent, prokaryotes, chorismate (+ polyprenyl-PP) => ubiquinol (M00989)
